ecModel_batch (SysBioChalmers/EnzymeConstrained_humanModels): Protein modification
Organism: Homo sapiens
138 reactions and 138 genes.

- [protein]-L-citrulline + H2O → [protein] + citrulline in the cytosol. HMR_9735, no gene assigned.
- [protein] + arginine → [protein]-L-arginine + H2O in the cytosol. HMR_7621, no gene assigned.
- [protein]-L-arginine [cytosol] + H2O [cytosol] + 1.8227e-05 prot_Q9ULC6 [extracellular] → [protein]-L-citrulline [cytosol] + NH4+ [cytosol]. (No1), encoded by PADI1.
- [protein]-L-tyrosine + ATP → pmet_HMR_7617 in the cytosol. (arm), encoded by (ERBB2 and EGFR) or (MAP2K2 and MAP2K1) or DYRK4 or FYN or CLK1 or MAP2K3 or ROS1 or STYK1 or TNK2 or MAP2K4 or TIE1 or FGFR3 or TXK or MAP2K7 or FGFR1 or TYRO3 or JAK2 or ABL1 or FLT1 or CSK or DYRK1B or TYK2 or MET or EPHB6 or TESK1 or PTK7 or TTK or CLK4 or PDGFRB or EPHA4 or DYRK2 or EPHB2 or PDGFRA or TEC or MAP2K5 or IGF1R or EPHA2 or ABL2 or DYRK3 or FER or MERTK or DYRK1A or FGFR4 or JAK1 or RYK or MST1R or LMTK2 or AXL or SPRYD3 or PBK or ROR2 or PTK2 or INSR or PEAK1 or TNK1 or YES1 or CLK2 or CLK3 or FES or CSF1R or ROR1 or EPHB4 or SRC or DDR1 or LYN or PRAG1.
- pmet_HMR_7617 [cytosol] + 5.0505e-06 prot_P00533 [extracellular] + 5.0505e-06 prot_P04626 [extracellular] → [protein]-tyrosine-phosphate [cytosol] + ADP [cytosol] + H+ [cytosol]. (No1), encoded by ERBB2 and EGFR.
- [protein]-tyrosine-phosphate + H2O → pmet_HMR_7618 in the cytosol. (arm), encoded by PTPRN or PTPRU or EYA2 or PTPN3 or PTPN21 or PTPN18 or PTPN23 or CDC14A or PTPRH or CDC14B or DUSP12 or SSH1 or PTPN4 or MTMR3 or CDKN3 or CDC25B or EYA1 or PTPRS or DUSP3 or PTPMT1 or DUSP16 or PTPN6 or PTP4A1 or EYA4 or EPM2A or DUSP22 or DNAJC6 or DUSP1 or DUSP4 or PTPRB or PTPN12 or STYXL1 or PTPRE or PTPRA or DUSP5 or DUSP6 or SSH2 or PTPRF or DUSP10 or ACP1 or DUSP11 or PTPRG or PTPRJ or DUSP15 or PTPN14 or PTPRK or PTPRR or PTPRN2 or DUSP2 or PTPDC1 or EYA3 or CDC25C or DUSP23 or DUSP19 or PTPN13 or CDC25A or DUSP7 or DUSP18 or PTPN9 or SSH3 or PTPRM or PTPN2 or PTPN11 or PTP4A2 or PTP4A3 or DUSP28 or PTPN1 or CHMP4A or DUSP14.
- pmet_HMR_7618 [cytosol] + 2.8607e-07 prot_Q16849 [extracellular] → [protein]-L-tyrosine [cytosol] + Pi [cytosol]. (No1), encoded by PTPRN.
- pmet_HMR_7618 [cytosol] + 1.0767e-06 prot_Q92729 [extracellular] → [protein]-L-tyrosine [cytosol] + Pi [cytosol]. (No2), encoded by PTPRU.
- pmet_HMR_7618 [cytosol] + 1.0767e-06 prot_O00167 [extracellular] → [protein]-L-tyrosine [cytosol] + Pi [cytosol]. (No3), encoded by EYA2.
- pmet_HMR_7618 [cytosol] + 1.0767e-06 prot_P26045 [extracellular] → [protein]-L-tyrosine [cytosol] + Pi [cytosol]. (No4), encoded by PTPN3.
- pmet_HMR_7618 [cytosol] + 1.0767e-06 prot_Q16825 [extracellular] → [protein]-L-tyrosine [cytosol] + Pi [cytosol]. (No5), encoded by PTPN21.
- pmet_HMR_7618 [cytosol] + 1.0767e-06 prot_Q99952 [extracellular] → [protein]-L-tyrosine [cytosol] + Pi [cytosol]. (No6), encoded by PTPN18.
- pmet_HMR_7618 [cytosol] + 1.0767e-06 prot_Q9H3S7 [extracellular] → [protein]-L-tyrosine [cytosol] + Pi [cytosol]. (No7), encoded by PTPN23.
- pmet_HMR_7618 [cytosol] + 1.0767e-06 prot_Q9UNH5 [extracellular] → [protein]-L-tyrosine [cytosol] + Pi [cytosol]. (No8), encoded by CDC14A.
- pmet_HMR_7618 [cytosol] + 1.0767e-06 prot_Q9HD43 [extracellular] → [protein]-L-tyrosine [cytosol] + Pi [cytosol]. (No9), encoded by PTPRH.
- pmet_HMR_7618 [cytosol] + 1.0767e-06 prot_O60729 [extracellular] → [protein]-L-tyrosine [cytosol] + Pi [cytosol]. (No10), encoded by CDC14B.
- pmet_HMR_7618 [cytosol] + 1.0767e-06 prot_Q9UNI6 [extracellular] → [protein]-L-tyrosine [cytosol] + Pi [cytosol]. (No11), encoded by DUSP12.
- pmet_HMR_7618 [cytosol] + 1.0767e-06 prot_Q8WYL5 [extracellular] → [protein]-L-tyrosine [cytosol] + Pi [cytosol]. (No12), encoded by SSH1.
- pmet_HMR_7618 [cytosol] + 1.0767e-06 prot_P29074 [extracellular] → [protein]-L-tyrosine [cytosol] + Pi [cytosol]. (No13), encoded by PTPN4.
- pmet_HMR_7618 [cytosol] + 2.8607e-07 prot_Q13615 [extracellular] → [protein]-L-tyrosine [cytosol] + Pi [cytosol]. (No14), encoded by MTMR3.
- pmet_HMR_7618 [cytosol] + 1.0767e-06 prot_Q16667 [extracellular] → [protein]-L-tyrosine [cytosol] + Pi [cytosol]. (No15), encoded by CDKN3.
- pmet_HMR_7618 [cytosol] + 1.0767e-06 prot_P30305 [extracellular] → [protein]-L-tyrosine [cytosol] + Pi [cytosol]. (No16), encoded by CDC25B.
- pmet_HMR_7618 [cytosol] + 1.0767e-06 prot_Q99502 [extracellular] → [protein]-L-tyrosine [cytosol] + Pi [cytosol]. (No17), encoded by EYA1.
- pmet_HMR_7618 [cytosol] + 1.0767e-06 prot_Q13332 [extracellular] → [protein]-L-tyrosine [cytosol] + Pi [cytosol]. (No18), encoded by PTPRS.
- pmet_HMR_7618 [cytosol] + 1.0767e-06 prot_P51452 [extracellular] → [protein]-L-tyrosine [cytosol] + Pi [cytosol]. (No19), encoded by DUSP3.
- pmet_HMR_7618 [cytosol] + 1.0767e-06 prot_Q8WUK0 [extracellular] → [protein]-L-tyrosine [cytosol] + Pi [cytosol]. (No20), encoded by PTPMT1.
- pmet_HMR_7618 [cytosol] + 1.0767e-06 prot_Q9BY84 [extracellular] → [protein]-L-tyrosine [cytosol] + Pi [cytosol]. (No21), encoded by DUSP16.
- pmet_HMR_7618 [cytosol] + 1.0767e-06 prot_P29350 [extracellular] → [protein]-L-tyrosine [cytosol] + Pi [cytosol]. (No22), encoded by PTPN6.
- pmet_HMR_7618 [cytosol] + 1.0767e-06 prot_Q93096 [extracellular] → [protein]-L-tyrosine [cytosol] + Pi [cytosol]. (No23), encoded by PTP4A1.
- pmet_HMR_7618 [cytosol] + 1.0767e-06 prot_O95677 [extracellular] → [protein]-L-tyrosine [cytosol] + Pi [cytosol]. (No24), encoded by EYA4.
- pmet_HMR_7618 [cytosol] + 2.8607e-07 prot_O95278 [extracellular] → [protein]-L-tyrosine [cytosol] + Pi [cytosol]. (No25), encoded by EPM2A.
- pmet_HMR_7618 [cytosol] + 1.0767e-06 prot_Q9NRW4 [extracellular] → [protein]-L-tyrosine [cytosol] + Pi [cytosol]. (No26), encoded by DUSP22.
- pmet_HMR_7618 [cytosol] + 1.0767e-06 prot_O75061 [extracellular] → [protein]-L-tyrosine [cytosol] + Pi [cytosol]. (No27), encoded by DNAJC6.
- pmet_HMR_7618 [cytosol] + 1.0767e-06 prot_P28562 [extracellular] → [protein]-L-tyrosine [cytosol] + Pi [cytosol]. (No28), encoded by DUSP1.
- pmet_HMR_7618 [cytosol] + 1.0767e-06 prot_Q13115 [extracellular] → [protein]-L-tyrosine [cytosol] + Pi [cytosol]. (No29), encoded by DUSP4.
- pmet_HMR_7618 [cytosol] + 1.0767e-06 prot_P23467 [extracellular] → [protein]-L-tyrosine [cytosol] + Pi [cytosol]. (No30), encoded by PTPRB.
- pmet_HMR_7618 [cytosol] + 1.0767e-06 prot_Q05209 [extracellular] → [protein]-L-tyrosine [cytosol] + Pi [cytosol]. (No31), encoded by PTPN12.
- pmet_HMR_7618 [cytosol] + 2.8607e-07 prot_Q9Y6J8 [extracellular] → [protein]-L-tyrosine [cytosol] + Pi [cytosol]. (No32), encoded by STYXL1.
- pmet_HMR_7618 [cytosol] + 1.0767e-06 prot_P23469 [extracellular] → [protein]-L-tyrosine [cytosol] + Pi [cytosol]. (No33), encoded by PTPRE.
- pmet_HMR_7618 [cytosol] + 1.0767e-06 prot_P18433 [extracellular] → [protein]-L-tyrosine [cytosol] + Pi [cytosol]. (No34), encoded by PTPRA.
- pmet_HMR_7618 [cytosol] + 1.0767e-06 prot_Q16690 [extracellular] → [protein]-L-tyrosine [cytosol] + Pi [cytosol]. (No35), encoded by DUSP5.
- pmet_HMR_7618 [cytosol] + 1.0767e-06 prot_Q16828 [extracellular] → [protein]-L-tyrosine [cytosol] + Pi [cytosol]. (No36), encoded by DUSP6.
- pmet_HMR_7618 [cytosol] + 1.0767e-06 prot_Q76I76 [extracellular] → [protein]-L-tyrosine [cytosol] + Pi [cytosol]. (No37), encoded by SSH2.
- pmet_HMR_7618 [cytosol] + 1.0767e-06 prot_P10586 [extracellular] → [protein]-L-tyrosine [cytosol] + Pi [cytosol]. (No38), encoded by PTPRF.
- pmet_HMR_7618 [cytosol] + 1.0767e-06 prot_Q9Y6W6 [extracellular] → [protein]-L-tyrosine [cytosol] + Pi [cytosol]. (No39), encoded by DUSP10.
- pmet_HMR_7618 [cytosol] + 1.0767e-06 prot_P24666 [extracellular] → [protein]-L-tyrosine [cytosol] + Pi [cytosol]. (No40), encoded by ACP1.
- pmet_HMR_7618 [cytosol] + 2.8607e-07 prot_O75319 [extracellular] → [protein]-L-tyrosine [cytosol] + Pi [cytosol]. (No41), encoded by DUSP11.
- pmet_HMR_7618 [cytosol] + 1.0767e-06 prot_P23470 [extracellular] → [protein]-L-tyrosine [cytosol] + Pi [cytosol]. (No42), encoded by PTPRG.
- pmet_HMR_7618 [cytosol] + 1.0767e-06 prot_Q12913 [extracellular] → [protein]-L-tyrosine [cytosol] + Pi [cytosol]. (No43), encoded by PTPRJ.
- pmet_HMR_7618 [cytosol] + 1.0767e-06 prot_Q9H1R2 [extracellular] → [protein]-L-tyrosine [cytosol] + Pi [cytosol]. (No44), encoded by DUSP15.
- pmet_HMR_7618 [cytosol] + 1.0767e-06 prot_Q15678 [extracellular] → [protein]-L-tyrosine [cytosol] + Pi [cytosol]. (No45), encoded by PTPN14.
- pmet_HMR_7618 [cytosol] + 1.0767e-06 prot_Q15262 [extracellular] → [protein]-L-tyrosine [cytosol] + Pi [cytosol]. (No46), encoded by PTPRK.
- pmet_HMR_7618 [cytosol] + 1.0767e-06 prot_Q15256 [extracellular] → [protein]-L-tyrosine [cytosol] + Pi [cytosol]. (No47), encoded by PTPRR.
- pmet_HMR_7618 [cytosol] + 2.8607e-07 prot_Q92932 [extracellular] → [protein]-L-tyrosine [cytosol] + Pi [cytosol]. (No48), encoded by PTPRN2.
- pmet_HMR_7618 [cytosol] + 1.0767e-06 prot_Q05923 [extracellular] → [protein]-L-tyrosine [cytosol] + Pi [cytosol]. (No49), encoded by DUSP2.
- pmet_HMR_7618 [cytosol] + 2.8607e-07 prot_A2A3K4 [extracellular] → [protein]-L-tyrosine [cytosol] + Pi [cytosol]. (No50), encoded by PTPDC1.
- pmet_HMR_7617 [cytosol] + 0.003268 prot_P36507 [extracellular] + 0.003268 prot_Q02750 [extracellular] → [protein]-tyrosine-phosphate [cytosol] + ADP [cytosol] + H+ [cytosol]. (No2), encoded by MAP2K2 and MAP2K1.
- pmet_HMR_7617 [cytosol] + 5.291e-05 prot_Q9NR20 [extracellular] → [protein]-tyrosine-phosphate [cytosol] + ADP [cytosol] + H+ [cytosol]. (No3), encoded by DYRK4.
- pmet_HMR_7617 [cytosol] + 5.0505e-06 prot_P06241 [extracellular] → [protein]-tyrosine-phosphate [cytosol] + ADP [cytosol] + H+ [cytosol]. (No4), encoded by FYN.
- pmet_HMR_7617 [cytosol] + 5.291e-05 prot_P49759 [extracellular] → [protein]-tyrosine-phosphate [cytosol] + ADP [cytosol] + H+ [cytosol]. (No5), encoded by CLK1.
- pmet_HMR_7617 [cytosol] + 0.003268 prot_P46734 [extracellular] → [protein]-tyrosine-phosphate [cytosol] + ADP [cytosol] + H+ [cytosol]. (No6), encoded by MAP2K3.
- pmet_HMR_7617 [cytosol] + 5.0505e-06 prot_P08922 [extracellular] → [protein]-tyrosine-phosphate [cytosol] + ADP [cytosol] + H+ [cytosol]. (No7), encoded by ROS1.
- pmet_HMR_7617 [cytosol] + 5.0505e-06 prot_Q6J9G0 [extracellular] → [protein]-tyrosine-phosphate [cytosol] + ADP [cytosol] + H+ [cytosol]. (No8), encoded by STYK1.
- pmet_HMR_7617 [cytosol] + 5.0505e-06 prot_Q07912 [extracellular] → [protein]-tyrosine-phosphate [cytosol] + ADP [cytosol] + H+ [cytosol]. (No9), encoded by TNK2.
- pmet_HMR_7617 [cytosol] + 0.003268 prot_P45985 [extracellular] → [protein]-tyrosine-phosphate [cytosol] + ADP [cytosol] + H+ [cytosol]. (No10), encoded by MAP2K4.
- pmet_HMR_7617 [cytosol] + 5.0505e-06 prot_P35590 [extracellular] → [protein]-tyrosine-phosphate [cytosol] + ADP [cytosol] + H+ [cytosol]. (No11), encoded by TIE1.
- pmet_HMR_7617 [cytosol] + 5.0505e-06 prot_P22607 [extracellular] → [protein]-tyrosine-phosphate [cytosol] + ADP [cytosol] + H+ [cytosol]. (No12), encoded by FGFR3.
- pmet_HMR_7617 [cytosol] + 5.0505e-06 prot_P42681 [extracellular] → [protein]-tyrosine-phosphate [cytosol] + ADP [cytosol] + H+ [cytosol]. (No13), encoded by TXK.
- pmet_HMR_7617 [cytosol] + 0.003268 prot_O14733 [extracellular] → [protein]-tyrosine-phosphate [cytosol] + ADP [cytosol] + H+ [cytosol]. (No14), encoded by MAP2K7.
- pmet_HMR_7617 [cytosol] + 5.0505e-06 prot_P11362 [extracellular] → [protein]-tyrosine-phosphate [cytosol] + ADP [cytosol] + H+ [cytosol]. (No15), encoded by FGFR1.
- pmet_HMR_7617 [cytosol] + 5.0505e-06 prot_Q06418 [extracellular] → [protein]-tyrosine-phosphate [cytosol] + ADP [cytosol] + H+ [cytosol]. (No16), encoded by TYRO3.
- pmet_HMR_7617 [cytosol] + 5.0505e-06 prot_O60674 [extracellular] → [protein]-tyrosine-phosphate [cytosol] + ADP [cytosol] + H+ [cytosol]. (No17), encoded by JAK2.
- pmet_HMR_7617 [cytosol] + 5.0505e-06 prot_P00519 [extracellular] → [protein]-tyrosine-phosphate [cytosol] + ADP [cytosol] + H+ [cytosol]. (No18), encoded by ABL1.
- pmet_HMR_7617 [cytosol] + 5.0505e-06 prot_P17948 [extracellular] → [protein]-tyrosine-phosphate [cytosol] + ADP [cytosol] + H+ [cytosol]. (No19), encoded by FLT1.
- pmet_HMR_7617 [cytosol] + 5.0505e-06 prot_P41240 [extracellular] → [protein]-tyrosine-phosphate [cytosol] + ADP [cytosol] + H+ [cytosol]. (No20), encoded by CSK.
- pmet_HMR_7617 [cytosol] + 5.291e-05 prot_Q9Y463 [extracellular] → [protein]-tyrosine-phosphate [cytosol] + ADP [cytosol] + H+ [cytosol]. (No21), encoded by DYRK1B.
- pmet_HMR_7617 [cytosol] + 5.0505e-06 prot_P29597 [extracellular] → [protein]-tyrosine-phosphate [cytosol] + ADP [cytosol] + H+ [cytosol]. (No22), encoded by TYK2.
- pmet_HMR_7617 [cytosol] + 5.0505e-06 prot_P08581 [extracellular] → [protein]-tyrosine-phosphate [cytosol] + ADP [cytosol] + H+ [cytosol]. (No23), encoded by MET.
- pmet_HMR_7617 [cytosol] + 5.291e-05 prot_Q15569 [extracellular] → [protein]-tyrosine-phosphate [cytosol] + ADP [cytosol] + H+ [cytosol]. (No24), encoded by TESK1.
- pmet_HMR_7617 [cytosol] + 5.0505e-06 prot_Q13308 [extracellular] → [protein]-tyrosine-phosphate [cytosol] + ADP [cytosol] + H+ [cytosol]. (No25), encoded by PTK7.
- pmet_HMR_7617 [cytosol] + 5.291e-05 prot_P33981 [extracellular] → [protein]-tyrosine-phosphate [cytosol] + ADP [cytosol] + H+ [cytosol]. (No26), encoded by TTK.
- pmet_HMR_7617 [cytosol] + 5.291e-05 prot_Q9HAZ1 [extracellular] → [protein]-tyrosine-phosphate [cytosol] + ADP [cytosol] + H+ [cytosol]. (No27), encoded by CLK4.
- pmet_HMR_7617 [cytosol] + 5.0505e-06 prot_P09619 [extracellular] → [protein]-tyrosine-phosphate [cytosol] + ADP [cytosol] + H+ [cytosol]. (No28), encoded by PDGFRB.
- pmet_HMR_7617 [cytosol] + 5.0505e-06 prot_P54764 [extracellular] → [protein]-tyrosine-phosphate [cytosol] + ADP [cytosol] + H+ [cytosol]. (No29), encoded by EPHA4.
- pmet_HMR_7617 [cytosol] + 5.291e-05 prot_Q92630 [extracellular] → [protein]-tyrosine-phosphate [cytosol] + ADP [cytosol] + H+ [cytosol]. (No30), encoded by DYRK2.
- pmet_HMR_7617 [cytosol] + 5.0505e-06 prot_P29323 [extracellular] → [protein]-tyrosine-phosphate [cytosol] + ADP [cytosol] + H+ [cytosol]. (No31), encoded by EPHB2.
- pmet_HMR_7617 [cytosol] + 5.0505e-06 prot_P16234 [extracellular] → [protein]-tyrosine-phosphate [cytosol] + ADP [cytosol] + H+ [cytosol]. (No32), encoded by PDGFRA.
- pmet_HMR_7617 [cytosol] + 5.0505e-06 prot_P42680 [extracellular] → [protein]-tyrosine-phosphate [cytosol] + ADP [cytosol] + H+ [cytosol]. (No33), encoded by TEC.
- pmet_HMR_7617 [cytosol] + 0.003268 prot_Q13163 [extracellular] → [protein]-tyrosine-phosphate [cytosol] + ADP [cytosol] + H+ [cytosol]. (No34), encoded by MAP2K5.
- pmet_HMR_7617 [cytosol] + 5.0505e-06 prot_P08069 [extracellular] → [protein]-tyrosine-phosphate [cytosol] + ADP [cytosol] + H+ [cytosol]. (No35), encoded by IGF1R.
- pmet_HMR_7617 [cytosol] + 5.0505e-06 prot_P29317 [extracellular] → [protein]-tyrosine-phosphate [cytosol] + ADP [cytosol] + H+ [cytosol]. (No36), encoded by EPHA2.
- pmet_HMR_7617 [cytosol] + 5.0505e-06 prot_P42684 [extracellular] → [protein]-tyrosine-phosphate [cytosol] + ADP [cytosol] + H+ [cytosol]. (No37), encoded by ABL2.
- pmet_HMR_7617 [cytosol] + 5.291e-05 prot_O43781 [extracellular] → [protein]-tyrosine-phosphate [cytosol] + ADP [cytosol] + H+ [cytosol]. (No38), encoded by DYRK3.
- pmet_HMR_7617 [cytosol] + 5.0505e-06 prot_P16591 [extracellular] → [protein]-tyrosine-phosphate [cytosol] + ADP [cytosol] + H+ [cytosol]. (No39), encoded by FER.
- pmet_HMR_7617 [cytosol] + 5.0505e-06 prot_Q12866 [extracellular] → [protein]-tyrosine-phosphate [cytosol] + ADP [cytosol] + H+ [cytosol]. (No40), encoded by MERTK.
- pmet_HMR_7617 [cytosol] + 5.291e-05 prot_Q13627 [extracellular] → [protein]-tyrosine-phosphate [cytosol] + ADP [cytosol] + H+ [cytosol]. (No41), encoded by DYRK1A.
- pmet_HMR_7617 [cytosol] + 5.0505e-06 prot_P22455 [extracellular] → [protein]-tyrosine-phosphate [cytosol] + ADP [cytosol] + H+ [cytosol]. (No42), encoded by FGFR4.
- pmet_HMR_7617 [cytosol] + 5.0505e-06 prot_P23458 [extracellular] → [protein]-tyrosine-phosphate [cytosol] + ADP [cytosol] + H+ [cytosol]. (No43), encoded by JAK1.
- pmet_HMR_7617 [cytosol] + 5.0505e-06 prot_P34925 [extracellular] → [protein]-tyrosine-phosphate [cytosol] + ADP [cytosol] + H+ [cytosol]. (No44), encoded by RYK.
- pmet_HMR_7617 [cytosol] + 5.0505e-06 prot_Q04912 [extracellular] → [protein]-tyrosine-phosphate [cytosol] + ADP [cytosol] + H+ [cytosol]. (No45), encoded by MST1R.
- pmet_HMR_7617 [cytosol] + 1.7361 prot_Q8IWU2 [extracellular] → [protein]-tyrosine-phosphate [cytosol] + ADP [cytosol] + H+ [cytosol]. (No46), encoded by LMTK2.
- pmet_HMR_7617 [cytosol] + 5.0505e-06 prot_P30530 [extracellular] → [protein]-tyrosine-phosphate [cytosol] + ADP [cytosol] + H+ [cytosol]. (No47), encoded by AXL.
- pmet_HMR_7617 [cytosol] + 5.0505e-06 prot_Q8NCJ5 [extracellular] → [protein]-tyrosine-phosphate [cytosol] + ADP [cytosol] + H+ [cytosol]. (No48), encoded by SPRYD3.
- pmet_HMR_7617 [cytosol] + 0.003268 prot_Q96KB5 [extracellular] → [protein]-tyrosine-phosphate [cytosol] + ADP [cytosol] + H+ [cytosol]. (No49), encoded by PBK.
- pmet_HMR_7617 [cytosol] + 5.0505e-06 prot_Q01974 [extracellular] → [protein]-tyrosine-phosphate [cytosol] + ADP [cytosol] + H+ [cytosol]. (No50), encoded by ROR2.
- pmet_HMR_7617 [cytosol] + 5.0505e-06 prot_Q05397 [extracellular] → [protein]-tyrosine-phosphate [cytosol] + ADP [cytosol] + H+ [cytosol]. (No51), encoded by PTK2.
- pmet_HMR_7617 [cytosol] + 5.0505e-06 prot_P06213 [extracellular] → [protein]-tyrosine-phosphate [cytosol] + ADP [cytosol] + H+ [cytosol]. (No52), encoded by INSR.
- pmet_HMR_7617 [cytosol] + 5.0505e-06 prot_Q9H792 [extracellular] → [protein]-tyrosine-phosphate [cytosol] + ADP [cytosol] + H+ [cytosol]. (No53), encoded by PEAK1.
- pmet_HMR_7617 [cytosol] + 5.0505e-06 prot_Q13470 [extracellular] → [protein]-tyrosine-phosphate [cytosol] + ADP [cytosol] + H+ [cytosol]. (No54), encoded by TNK1.
- pmet_HMR_7617 [cytosol] + 5.0505e-06 prot_P07947 [extracellular] → [protein]-tyrosine-phosphate [cytosol] + ADP [cytosol] + H+ [cytosol]. (No55), encoded by YES1.
- pmet_HMR_7617 [cytosol] + 5.291e-05 prot_P49760 [extracellular] → [protein]-tyrosine-phosphate [cytosol] + ADP [cytosol] + H+ [cytosol]. (No56), encoded by CLK2.
- pmet_HMR_7617 [cytosol] + 5.291e-05 prot_P49761 [extracellular] → [protein]-tyrosine-phosphate [cytosol] + ADP [cytosol] + H+ [cytosol]. (No57), encoded by CLK3.
- pmet_HMR_7617 [cytosol] + 5.0505e-06 prot_P07332 [extracellular] → [protein]-tyrosine-phosphate [cytosol] + ADP [cytosol] + H+ [cytosol]. (No58), encoded by FES.
- pmet_HMR_7617 [cytosol] + 5.0505e-06 prot_P07333 [extracellular] → [protein]-tyrosine-phosphate [cytosol] + ADP [cytosol] + H+ [cytosol]. (No59), encoded by CSF1R.
- pmet_HMR_7617 [cytosol] + 5.0505e-06 prot_Q01973 [extracellular] → [protein]-tyrosine-phosphate [cytosol] + ADP [cytosol] + H+ [cytosol]. (No60), encoded by ROR1.
- pmet_HMR_7617 [cytosol] + 5.0505e-06 prot_P54760 [extracellular] → [protein]-tyrosine-phosphate [cytosol] + ADP [cytosol] + H+ [cytosol]. (No61), encoded by EPHB4.
- pmet_HMR_7617 [cytosol] + 5.0505e-06 prot_P12931 [extracellular] → [protein]-tyrosine-phosphate [cytosol] + ADP [cytosol] + H+ [cytosol]. (No62), encoded by SRC.
- pmet_HMR_7617 [cytosol] + 5.0505e-06 prot_Q08345 [extracellular] → [protein]-tyrosine-phosphate [cytosol] + ADP [cytosol] + H+ [cytosol]. (No63), encoded by DDR1.
- pmet_HMR_7617 [cytosol] + 5.0505e-06 prot_P07948 [extracellular] → [protein]-tyrosine-phosphate [cytosol] + ADP [cytosol] + H+ [cytosol]. (No64), encoded by LYN.
- pmet_HMR_7617 [cytosol] + 5.0505e-06 prot_Q86YV5 [extracellular] → [protein]-tyrosine-phosphate [cytosol] + ADP [cytosol] + H+ [cytosol]. (No65), encoded by PRAG1.
- pmet_HMR_7618 [cytosol] + 1.0767e-06 prot_Q99504 [extracellular] → [protein]-L-tyrosine [cytosol] + Pi [cytosol]. (No51), encoded by EYA3.
- pmet_HMR_7618 [cytosol] + 1.0767e-06 prot_P30307 [extracellular] → [protein]-L-tyrosine [cytosol] + Pi [cytosol]. (No52), encoded by CDC25C.
- pmet_HMR_7618 [cytosol] + 1.0767e-06 prot_Q9BVJ7 [extracellular] → [protein]-L-tyrosine [cytosol] + Pi [cytosol]. (No53), encoded by DUSP23.
- pmet_HMR_7618 [cytosol] + 1.0767e-06 prot_Q8WTR2 [extracellular] → [protein]-L-tyrosine [cytosol] + Pi [cytosol]. (No54), encoded by DUSP19.
- pmet_HMR_7618 [cytosol] + 1.0767e-06 prot_Q12923 [extracellular] → [protein]-L-tyrosine [cytosol] + Pi [cytosol]. (No55), encoded by PTPN13.
- pmet_HMR_7618 [cytosol] + 1.0767e-06 prot_P30304 [extracellular] → [protein]-L-tyrosine [cytosol] + Pi [cytosol]. (No56), encoded by CDC25A.
- pmet_HMR_7618 [cytosol] + 1.0767e-06 prot_Q16829 [extracellular] → [protein]-L-tyrosine [cytosol] + Pi [cytosol]. (No57), encoded by DUSP7.
- pmet_HMR_7618 [cytosol] + 1.0767e-06 prot_Q8NEJ0 [extracellular] → [protein]-L-tyrosine [cytosol] + Pi [cytosol]. (No58), encoded by DUSP18.
- pmet_HMR_7618 [cytosol] + 1.0767e-06 prot_P43378 [extracellular] → [protein]-L-tyrosine [cytosol] + Pi [cytosol]. (No59), encoded by PTPN9.
- pmet_HMR_7618 [cytosol] + 1.0767e-06 prot_Q8TE77 [extracellular] → [protein]-L-tyrosine [cytosol] + Pi [cytosol]. (No60), encoded by SSH3.
- pmet_HMR_7618 [cytosol] + 1.0767e-06 prot_P28827 [extracellular] → [protein]-L-tyrosine [cytosol] + Pi [cytosol]. (No61), encoded by PTPRM.
- pmet_HMR_7618 [cytosol] + 1.0767e-06 prot_P17706 [extracellular] → [protein]-L-tyrosine [cytosol] + Pi [cytosol]. (No62), encoded by PTPN2.
- pmet_HMR_7618 [cytosol] + 1.0767e-06 prot_Q06124 [extracellular] → [protein]-L-tyrosine [cytosol] + Pi [cytosol]. (No63), encoded by PTPN11.
- pmet_HMR_7618 [cytosol] + 1.0767e-06 prot_Q12974 [extracellular] → [protein]-L-tyrosine [cytosol] + Pi [cytosol]. (No64), encoded by PTP4A2.
- pmet_HMR_7618 [cytosol] + 1.0767e-06 prot_O75365 [extracellular] → [protein]-L-tyrosine [cytosol] + Pi [cytosol]. (No65), encoded by PTP4A3.
- pmet_HMR_7618 [cytosol] + 1.0767e-06 prot_Q4G0W2 [extracellular] → [protein]-L-tyrosine [cytosol] + Pi [cytosol]. (No66), encoded by DUSP28.
- pmet_HMR_7618 [cytosol] + 1.0767e-06 prot_P18031 [extracellular] → [protein]-L-tyrosine [cytosol] + Pi [cytosol]. (No67), encoded by PTPN1.
- pmet_HMR_7618 [cytosol] + 2.8607e-07 prot_Q9BY43 [extracellular] → [protein]-L-tyrosine [cytosol] + Pi [cytosol]. (No68), encoded by CHMP4A.

Genes: ERBB2, EGFR, MAP2K2, MAP2K1, DYRK4, FYN, CLK1, MAP2K3, ROS1, STYK1, TNK2, MAP2K4, TIE1, FGFR3, TXK, MAP2K7, FGFR1, TYRO3, JAK2, ABL1, FLT1, CSK, DYRK1B, TYK2, MET, EPHB6, TESK1, PTK7, TTK, CLK4, PDGFRB, EPHA4, DYRK2, EPHB2, PDGFRA, TEC, MAP2K5, IGF1R, EPHA2, ABL2, DYRK3, FER, MERTK, DYRK1A, FGFR4, JAK1, RYK, MST1R, LMTK2, AXL, SPRYD3, PBK, ROR2, PTK2, INSR, PEAK1, TNK1, YES1, CLK2, CLK3, FES, CSF1R, ROR1, EPHB4, SRC, DDR1, LYN, PRAG1, PTPRN, PTPRU, EYA2, PTPN3, PTPN21, PTPN18, PTPN23, CDC14A, PTPRH, CDC14B, DUSP12, SSH1, PTPN4, MTMR3, CDKN3, CDC25B, EYA1, PTPRS, DUSP3, PTPMT1, DUSP16, PTPN6, PTP4A1, EYA4, EPM2A, DUSP22, DNAJC6, DUSP1, DUSP4, PTPRB, PTPN12, STYXL1, PTPRE, PTPRA, DUSP5, DUSP6, SSH2, PTPRF, DUSP10, ACP1, DUSP11, PTPRG, PTPRJ, DUSP15, PTPN14, PTPRK, PTPRR, PTPRN2, DUSP2, PTPDC1, EYA3, CDC25C, DUSP23, DUSP19, PTPN13, CDC25A, DUSP7, DUSP18, PTPN9, SSH3, PTPRM, PTPN2, PTPN11, PTP4A2, PTP4A3, DUSP28, PTPN1, CHMP4A, DUSP14, PADI1